Pathway: Streptomycin biosynthesis - Listeria ivanovii WSLC3009
KEGG pathway liw00521
Organism: Listeria ivanovii WSLC3009 (Prokaryotes > Bacteria > Bacilli > Listeria)
Derived from the reference map by orthology, which does not show that the pathway is active here.
Only part of this genome's gene assignments is listed here.
Class: Metabolism > Biosynthesis of other secondary metabolites

Reactions
D-Glucose 1-phosphate <=> D-Glucose 6-phosphate (R08639, EC 5.4.2.2). Catalysed by phosphoglucomutase: AX25_12760.
1D-myo-Inositol 3-phosphate => myo-Inositol. 1D-myo-Inositol 3-phosphate + H2O <=> myo-Inositol + Orthophosphate (R01187, EC 3.1.3.25). Catalysed by myo-inositol-1(or 4)-monophosphatase: AX25_05460.
D-Glucose => D-Glucose 6-phosphate. ATP + D-Glucose <=> ADP + D-Glucose 6-phosphate (R00299, EC 2.7.1.2). Catalysed by glucokinase: AX25_02540, AX25_06930.
